Pathway: Galactose metabolism - Alteromonas macleodii ATCC 27126
KEGG pathway amac00052
Organism: Alteromonas macleodii ATCC 27126 (Prokaryotes > Bacteria > other Gammaproteobacteria > Alteromonas)
The steps and any description are KEGG's general ones. This genome's genes are matched to them by orthology.
Class: Metabolism > Carbohydrate metabolism

Galactose degradation, Leloir pathway, galactose => alpha-D-glucose-1P (module M00632, complete in this genome)
1) D-Galactose <=> alpha-D-Galactose (R10619, EC 5.1.3.3). Catalysed by aldose 1-epimerase: MASE_00890, MASE_19190.
2) alpha-D-Galactose => alpha-D-Galactose 1-phosphate. ATP + alpha-D-Galactose <=> ADP + alpha-D-Galactose 1-phosphate (R01092, EC 2.7.1.6). Catalysed by galactokinase: MASE_00900.
3) alpha-D-Galactose 1-phosphate + UDP-glucose <=> UDP-alpha-D-galactose + D-Glucose 1-phosphate. UDP-glucose + alpha-D-Galactose 1-phosphate <=> D-Glucose 1-phosphate + UDP-alpha-D-galactose (R00955, EC 2.7.7.12). Catalysed by UDPglucose--hexose-1-phosphate uridylyltransferase: MASE_00895.
4) UDP-alpha-D-galactose <=> UDP-glucose. UDP-glucose <=> UDP-alpha-D-galactose (R00291, EC 5.1.3.2). Catalysed by UDP-glucose 4-epimerase: MASE_04285.

Further reactions
  D-Tagatose 6-phosphate <=> D-Tagatose 1,6-bisphosphate. D-Tagatose 6-phosphate + ATP <=> D-Tagatose 1,6-bisphosphate + ADP (R03236, EC 2.7.1.11). Catalysed by 6-phosphofructokinase 1: MASE_09410.
  D-Tagatose 6-phosphate <=> D-Tagatose 1,6-bisphosphate. CTP + D-Tagatose 6-phosphate <=> CDP + D-Tagatose 1,6-bisphosphate (R03237, EC 2.7.1.11). Catalysed by 6-phosphofructokinase 1: MASE_09410.
  D-Tagatose 6-phosphate <=> D-Tagatose 1,6-bisphosphate. UTP + D-Tagatose 6-phosphate <=> UDP + D-Tagatose 1,6-bisphosphate (R03238, EC 2.7.1.11). Catalysed by 6-phosphofructokinase 1: MASE_09410.
  D-Tagatose 6-phosphate <=> D-Tagatose 1,6-bisphosphate. ITP + D-Tagatose 6-phosphate <=> IDP + D-Tagatose 1,6-bisphosphate (R03239, EC 2.7.1.11). Catalysed by 6-phosphofructokinase 1: MASE_09410.
  Lactose => alpha-D-Glucose + D-Galactose. Lactose + H2O <=> alpha-D-Glucose + D-Galactose (R01678, EC 3.2.1.23). Catalysed by beta-galactosidase: lacZ (MASE_01110).
  alpha-D-Glucose <=> alpha-D-Glucose 6-phosphate. ATP + alpha-D-Glucose <=> ADP + alpha-D-Glucose 6-phosphate (R01786, EC 2.7.1.2). Catalysed by glucokinase: MASE_11175.
  Galactan => D-Galactose. Galactan + H2O <=> D-Galactose + Galactan (R01105, EC 3.2.1.23). Catalysed by beta-galactosidase: lacZ.
  alpha-D-Galactosyl-(1->3)-1D-myo-inositol <=> D-Galactose + myo-Inositol. alpha-D-Galactosyl-(1->3)-1D-myo-inositol + H2O <=> myo-Inositol + D-Galactose (R01194, EC 3.2.1.22). Catalysed by alpha-galactosidase: MASE_00925.
  Raffinose => Sucrose. Raffinose + H2O <=> D-Galactose + Sucrose (R01103, EC 3.2.1.22). Catalysed by alpha-galactosidase: MASE_00925.
  Sucrose => D-Glucose + D-Fructose. Sucrose + H2O <=> D-Fructose + D-Glucose (R00801, EC 3.2.1.20). Catalysed by alpha-glucosidase: MASE_13365.
  Melibiose => D-Galactose + D-Glucose. Melibiose + H2O <=> D-Galactose + D-Glucose (R01101, EC 3.2.1.22). Catalysed by alpha-galactosidase: MASE_00925.
  Stachyose => D-Galactose + Raffinose. Stachyose + H2O <=> Raffinose + D-Galactose (R03634, EC 3.2.1.22). Catalysed by alpha-galactosidase: MASE_00925.
  D-Gal alpha 1->6D-Gal alpha 1->6D-Glucose => Melibiose + D-Galactose. D-Gal alpha 1->6D-Gal alpha 1->6D-Glucose + H2O <=> D-Galactose + Melibiose (R05549, EC 3.2.1.22). Catalysed by alpha-galactosidase: MASE_00925.
  D-Glucose 1-phosphate <=> UDP-glucose. UTP + D-Glucose 1-phosphate <=> Diphosphate + UDP-glucose (R00289, EC 2.7.7.9). Catalysed by UTP--glucose-1-phosphate uridylyltransferase: MASE_04340.
  D-Glucose 1-phosphate <=> alpha-D-Glucose 6-phosphate (R00959, EC 5.4.2.2). Catalysed by phosphoglucomutase: MASE_06975.
  3-beta-D-Galactosyl-sn-glycerol <=> Glycerol + D-Galactose. 3-beta-D-Galactosyl-sn-glycerol + H2O <=> D-Galactose + Glycerol (R01104, EC 3.2.1.22). Catalysed by alpha-galactosidase: MASE_00925.
  Epimelibiose <=> D-Mannose + D-Galactose. Epimelibiose + H2O <=> D-Mannose + D-Galactose (R01329, EC 3.2.1.22). Catalysed by alpha-galactosidase: MASE_00925.
  Melibiitol <=> D-Sorbitol + D-Galactose. Melibiitol + H2O <=> D-Sorbitol + D-Galactose (R02926, EC 3.2.1.22). Catalysed by alpha-galactosidase: MASE_00925.

Modules complete in this genome
  Galactose degradation, Leloir pathway, galactose => alpha-D-glucose-1P (M00632)
  UDP-Gal biosynthesis, Gal => UDP-Gal (M00554)
